One subsystem of KBase model GCF_000723465.1, a genome-scale metabolic model of Ruminococcus bicirculans (ex Wegman et al. 2014): 3 reactions and 8 genes.
The model file names no subsystems; reactions are grouped by the subsystem or pathway that their identifiers have in BiGG, VMH, KEGG or MetaCyc, so a group may be only a fragment of its pathway.

reaction | equation | compartment | EC | gene rule | PMID
Lactose galactohydrolase | H2O + LACT <-> D-Glucose + Galactose | cytosol | 3.2.1.108, 3.2.1.23 | RBI_RS01015 and RBI_RS06075 and RBI_RS06710 and RBI_RS05275 and RBI_RS02395 and RBI_RS01580 | -
Amylomaltase (maltohexaose) | Maltose + Maltohexaose <-> D-Glucose + Maltoheptaose | cytosol | 2.4.1.25 | RBI_RS08305 | -
D-Mannitol-1-phosphate:NAD+ 5-oxidoreductase | NAD + D-mannitol-1-phosphate <-> NADH + H+ + D-fructose-6-phosphate | cytosol | 1.1.1.17 | RBI_RS12045 | -

Subsystem: Alternate Carbon Metabolism